blankName (JBiaggi/GECKO): Sphingolipid metabolism
Organism: Yarrowia lipolytica CLIB122
87 reactions and 11 genes.

reaction | equation | compartment | EC | gene rule | PMID
IPS phospholipase C | H2O + mannosylinositol phosphorylceramide A (C24) => ceramide-1-(C24) + mannose-1D-myo-inositol 1-phosphate | endoplasmic reticulum | - | YALI0D18458g | -
ceramide-1 hydroxylase (24C) | H+_p+1 + NADPH + ceramide-1-(C24) + oxygen => NADP(+) + ceramide-2-(C24) + H2O | endoplasmic reticulum | - | YALI0E17347g | -
ceramide-3 synthase (24C) | H+_p+1 + NADPH + oxygen + ceramide-2-(C24) => NADP(+) + H2O + ceramide-3-(C24) | endoplasmic reticulum | - | YALI0F12749g | -
ceramide-4 synthase (24C) | H+_p+1 + NADPH + oxygen + ceramide-3-(C24) => NADP(+) + H2O + ceramide-4-(C24) | endoplasmic reticulum | - | YALI0F12749g | -
dihydroceramidase | ceramide-2-(C24) => phytosphingosine + lignoceric acid | endoplasmic reticulum | - | YALI0D20262g | -
ceramide-2 synthase (24C) | tetracosanoyl-CoA + phytosphingosine => H+_p+1 + coenzyme A + ceramide-2-(C24) | endoplasmic reticulum | - | YALI0F06424g | -
3-dehydrosphinganine reductase | 3-ketosphinganine + 2 H+_p+1 + NADPH => NADP(+) + sphinganine | endoplasmic reticulum | - | YALI0B17688g | -
ceramide-1 synthase (24C) | sphinganine + tetracosanoyl-CoA => H+_p+1 + coenzyme A + ceramide-1-(C24) | endoplasmic reticulum | - | YALI0F06424g | -
ceramide-1 hydroxylase (24C) | H+_p+1 + NADPH + ceramide-1-(C24) + oxygen => NADP(+) + H2O + ceramide-2'-(C24) | endoplasmic reticulum | - | YALI0F12749g | -
ceramide-1 hydroxylase (26C) | H+_p+1 + NADPH + oxygen + ceramide-1-(C26) => NADP(+) + H2O + ceramide-2-(C26) | endoplasmic reticulum | - | YALI0E17347g | -
ceramide-3 synthase (26C) | H+_p+1 + NADPH + oxygen + ceramide-2-(C26) => NADP(+) + H2O + ceramide-3-(C26) | endoplasmic reticulum | - | YALI0F12749g | -
ceramide-4 synthase (26C) | H+_p+1 + NADPH + oxygen + ceramide-3-(C26) => NADP(+) + H2O + ceramide-4-(C26) | endoplasmic reticulum | - | YALI0F12749g | -
dihydroceramidase | ceramide-2-(C26) => phytosphingosine + cerotic acid | endoplasmic reticulum | - | YALI0D20262g | -
ceramide-2 synthase (26C) | hexacosanoyl-CoA + phytosphingosine => H+_p+1 + coenzyme A + ceramide-2-(C26) | endoplasmic reticulum | - | YALI0F06424g | -
ceramide-1 hydroxylase (26C) | H+_p+1 + NADPH + oxygen + ceramide-1-(C26) => NADP(+) + H2O + ceramide-2'-(C26) | endoplasmic reticulum | - | YALI0F12749g | -
phytosphingosine synthesis | H+_p+1 + NADPH + sphinganine + oxygen => NADP(+) + H2O + phytosphingosine | endoplasmic reticulum | - | YALI0E17347g | -
phytoceramidase | phytosphingosine + lignoceric acid => ceramide-2-(C24) | endoplasmic reticulum | - | YALI0D20262g | -
phytoceramidase | phytosphingosine + cerotic acid => ceramide-2-(C26) | endoplasmic reticulum | - | YALI0D20262g | -
sphingolipid long chain base kinase (phytosphingosine) | phytosphingosine + ATP => H+_p+1 + phytosphingosine 1-phosphate + ADP | endoplasmic reticulum | - | YALI0B11154g | -
Phytosphingosine phosphate lyase | phytosphingosine 1-phosphate => 2-hydroxyhexadecanal + O-phosphoethanolamine | endoplasmic reticulum | - | YALI0E28237g | -
sphingoid base-phosphate phosphatase (phytosphingosine 1-phosphate) | H2O + phytosphingosine 1-phosphate => phytosphingosine + phosphate | endoplasmic reticulum | - | YALI0E21197g | -
dihydroceramidase | sphinganine + cerotic acid <=> ceramide-1-(C26) | endoplasmic reticulum | - | YALI0D20262g | -
dihydroceramidase | sphinganine + lignoceric acid <=> ceramide-1-(C24) | endoplasmic reticulum | - | YALI0D20262g | -
ceramide-1 synthase (26C) | sphinganine + hexacosanoyl-CoA => H+_p+1 + coenzyme A + ceramide-1-(C26) | endoplasmic reticulum | - | YALI0F06424g | -
sphingolipid long chain base kinase (sphinganine) | sphinganine + ATP => H+_p+1 + sphinganine 1-phosphate + ADP | endoplasmic reticulum | - | YALI0B11154g | -
sphinganine phosphate lyase | sphinganine 1-phosphate => O-phosphoethanolamine + hexadecanal | endoplasmic reticulum | - | YALI0E28237g | -
sphingoid base-phosphate phosphatase (sphinganine 1-phosphatase) | H2O + sphinganine 1-phosphate => sphinganine + phosphate | endoplasmic reticulum | - | YALI0E21197g | -
IPS phospholipase C | H2O + mannosylinositol phosphorylceramide A (C26) => ceramide-1-(C26) + mannose-1D-myo-inositol 1-phosphate | endoplasmic reticulum | - | YALI0D18458g | -
IPS phospholipase C | H2O + mannosylinositol phosphorylceramide B' (C24) => ceramide-2'-(C24) + mannose-1D-myo-inositol 1-phosphate | endoplasmic reticulum | - | YALI0D18458g | -
IPS phospholipase C | H2O + mannosylinositol phosphorylceramide B' (C26) => ceramide-2'-(C26) + mannose-1D-myo-inositol 1-phosphate | endoplasmic reticulum | - | YALI0D18458g | -
IPS phospholipase C | H2O + mannosylinositol phosphorylceramide B (C24) => ceramide-2-(C24) + mannose-1D-myo-inositol 1-phosphate | endoplasmic reticulum | - | YALI0D18458g | -
IPS phospholipase C | H2O + mannosylinositol phosphorylceramide B (C26) => ceramide-2-(C26) + mannose-1D-myo-inositol 1-phosphate | endoplasmic reticulum | - | YALI0D18458g | -
IPS phospholipase C | H2O + mannosylinositol phosphorylceramide C (C24) => ceramide-3-(C24) + mannose-1D-myo-inositol 1-phosphate | endoplasmic reticulum | - | YALI0D18458g | -
IPS phospholipase C | H2O + mannosylinositol phosphorylceramide C (C26) => ceramide-3-(C26) + mannose-1D-myo-inositol 1-phosphate | endoplasmic reticulum | - | YALI0D18458g | -
IPS phospholipase C | H2O + mannosylinositol phosphorylceramide D (C24) => ceramide-4-(C24) + mannose-1D-myo-inositol 1-phosphate | endoplasmic reticulum | - | YALI0D18458g | -
IPS phospholipase C | H2O + mannosylinositol phosphorylceramide D (C26) => ceramide-4-(C26) + mannose-1D-myo-inositol 1-phosphate | endoplasmic reticulum | - | YALI0D18458g | -
IPS phospholipase C | H2O + inositol phosphomannosylinositol phosphoceramide A (C24) => ceramide-1-(C24) + mannose-(1D-myo-inositol 1-phosphate)2 | endoplasmic reticulum | - | YALI0D18458g | -
IPS phospholipase C | H2O + inositol phosphomannosylinositol phosphoceramide A (C26) => ceramide-1-(C26) + mannose-(1D-myo-inositol 1-phosphate)2 | endoplasmic reticulum | - | YALI0D18458g | -
IPS phospholipase C | H2O + inositol phosphomannosylinositol phosphoceramide B' (C24) => ceramide-2'-(C24) + mannose-(1D-myo-inositol 1-phosphate)2 | endoplasmic reticulum | - | YALI0D18458g | -
IPS phospholipase C | H2O + inositol phosphomannosylinositol phosphoceramide B' (C26) => ceramide-2'-(C26) + mannose-(1D-myo-inositol 1-phosphate)2 | endoplasmic reticulum | - | YALI0D18458g | -
IPS phospholipase C | H2O + inositol phosphomannosylinositol phosphoceramide B (C24) => ceramide-2-(C24) + mannose-(1D-myo-inositol 1-phosphate)2 | endoplasmic reticulum | - | YALI0D18458g | -
IPS phospholipase C | H2O + inositol phosphomannosylinositol phosphoceramide B (C26) => ceramide-2-(C26) + mannose-(1D-myo-inositol 1-phosphate)2 | endoplasmic reticulum | - | YALI0D18458g | -
IPS phospholipase C | H2O + inositol phosphomannosylinositol phosphoceramide C (C24) => ceramide-3-(C24) + mannose-(1D-myo-inositol 1-phosphate)2 | endoplasmic reticulum | - | YALI0D18458g | -
IPS phospholipase C | H2O + inositol phosphomannosylinositol phosphoceramide C (C26) => ceramide-3-(C26) + mannose-(1D-myo-inositol 1-phosphate)2 | endoplasmic reticulum | - | YALI0D18458g | -
IPS phospholipase C | H2O + inositol phosphomannosylinositol phosphoceramide D (C24) => ceramide-4-(C24) + mannose-(1D-myo-inositol 1-phosphate)2 | endoplasmic reticulum | - | YALI0D18458g | -
IPS phospholipase C | H2O + inositol phosphomannosylinositol phosphoceramide D (C26) => ceramide-4-(C26) + mannose-(1D-myo-inositol 1-phosphate)2 | endoplasmic reticulum | - | YALI0D18458g | -
IPS phospholipase C | H2O + inositol-P-ceramide A (C24) => 1D-myo-inositol 3-phosphate + ceramide-1-(C24) | mitochondrion | - | YALI0D18458g | -
IPS phospholipase C | H2O + inositol-P-ceramide A (C26) => 1D-myo-inositol 3-phosphate + ceramide-1-(C26) | mitochondrion | - | YALI0D18458g | -
IPS phospholipase C | H2O + inositol-P-ceramide B' (C24) => 1D-myo-inositol 3-phosphate + ceramide-2'-(C24) | mitochondrion | - | YALI0D18458g | -
IPS phospholipase C | H2O + inositol-P-ceramide B' (C26) => 1D-myo-inositol 3-phosphate + ceramide-2'-(C26) | mitochondrion | - | YALI0D18458g | -
IPS phospholipase C | H2O + inositol-P-ceramide B (C24) => 1D-myo-inositol 3-phosphate + ceramide-2-(C24) | mitochondrion | - | YALI0D18458g | -
IPS phospholipase C | H2O + inositol-P-ceramide B (C26) => 1D-myo-inositol 3-phosphate + ceramide-2-(C26) | mitochondrion | - | YALI0D18458g | -
IPS phospholipase C | H2O + inositol-P-ceramide C (C24) => 1D-myo-inositol 3-phosphate + ceramide-3-(C24) | mitochondrion | - | YALI0D18458g | -
IPS phospholipase C | H2O + inositol-P-ceramide C (C26) => 1D-myo-inositol 3-phosphate + ceramide-3-(C26) | mitochondrion | - | YALI0D18458g | -
IPS phospholipase C | H2O + inositol-P-ceramide D (C24) => 1D-myo-inositol 3-phosphate + ceramide-4-(C24) | mitochondrion | - | YALI0D18458g | -
IPS phospholipase C | H2O + inositol-P-ceramide D (C26) => 1D-myo-inositol 3-phosphate + ceramide-4-(C26) | mitochondrion | - | YALI0D18458g | -
IPS phospholipase C | H2O + mannosylinositol phosphorylceramide A (C24) => ceramide-1-(C24) + mannose-1D-myo-inositol 1-phosphate | mitochondrion | - | YALI0D18458g | -
IPS phospholipase C | H2O + mannosylinositol phosphorylceramide A (C26) => ceramide-1-(C26) + mannose-1D-myo-inositol 1-phosphate | mitochondrion | - | YALI0D18458g | -
IPS phospholipase C | H2O + mannosylinositol phosphorylceramide B' (C24) => ceramide-2'-(C24) + mannose-1D-myo-inositol 1-phosphate | mitochondrion | - | YALI0D18458g | -
IPS phospholipase C | H2O + mannosylinositol phosphorylceramide B' (C26) => ceramide-2'-(C26) + mannose-1D-myo-inositol 1-phosphate | mitochondrion | - | YALI0D18458g | -
IPS phospholipase C | H2O + mannosylinositol phosphorylceramide B (C24) => ceramide-2-(C24) + mannose-1D-myo-inositol 1-phosphate | mitochondrion | - | YALI0D18458g | -
IPS phospholipase C | H2O + mannosylinositol phosphorylceramide B (C26) => ceramide-2-(C26) + mannose-1D-myo-inositol 1-phosphate | mitochondrion | - | YALI0D18458g | -
IPS phospholipase C | H2O + mannosylinositol phosphorylceramide C (C24) => ceramide-3-(C24) + mannose-1D-myo-inositol 1-phosphate | mitochondrion | - | YALI0D18458g | -
IPS phospholipase C | H2O + mannosylinositol phosphorylceramide C (C26) => ceramide-3-(C26) + mannose-1D-myo-inositol 1-phosphate | mitochondrion | - | YALI0D18458g | -
IPS phospholipase C | H2O + mannosylinositol phosphorylceramide D (C24) => ceramide-4-(C24) + mannose-1D-myo-inositol 1-phosphate | mitochondrion | - | YALI0D18458g | -
IPS phospholipase C | H2O + mannosylinositol phosphorylceramide D (C26) => ceramide-4-(C26) + mannose-1D-myo-inositol 1-phosphate | mitochondrion | - | YALI0D18458g | -
IPS phospholipase C | H2O + inositol phosphomannosylinositol phosphoceramide A (C24) => ceramide-1-(C24) + mannose-(1D-myo-inositol 1-phosphate)2 | mitochondrion | - | YALI0D18458g | -
IPS phospholipase C | H2O + inositol phosphomannosylinositol phosphoceramide A (C26) => ceramide-1-(C26) + mannose-(1D-myo-inositol 1-phosphate)2 | mitochondrion | - | YALI0D18458g | -
IPS phospholipase C | H2O + inositol phosphomannosylinositol phosphoceramide B' (C24) => ceramide-2'-(C24) + mannose-(1D-myo-inositol 1-phosphate)2 | mitochondrion | - | YALI0D18458g | -
IPS phospholipase C | H2O + inositol phosphomannosylinositol phosphoceramide B' (C26) => ceramide-2'-(C26) + mannose-(1D-myo-inositol 1-phosphate)2 | mitochondrion | - | YALI0D18458g | -
IPS phospholipase C | H2O + inositol phosphomannosylinositol phosphoceramide B (C24) => ceramide-2-(C24) + mannose-(1D-myo-inositol 1-phosphate)2 | mitochondrion | - | YALI0D18458g | -
IPS phospholipase C | H2O + inositol phosphomannosylinositol phosphoceramide B (C26) => ceramide-2-(C26) + mannose-(1D-myo-inositol 1-phosphate)2 | mitochondrion | - | YALI0D18458g | -
IPS phospholipase C | H2O + inositol phosphomannosylinositol phosphoceramide C (C24) => ceramide-3-(C24) + mannose-(1D-myo-inositol 1-phosphate)2 | mitochondrion | - | YALI0D18458g | -
IPS phospholipase C | H2O + inositol phosphomannosylinositol phosphoceramide C (C26) => ceramide-3-(C26) + mannose-(1D-myo-inositol 1-phosphate)2 | mitochondrion | - | YALI0D18458g | -
IPS phospholipase C | H2O + inositol phosphomannosylinositol phosphoceramide D (C24) => ceramide-4-(C24) + mannose-(1D-myo-inositol 1-phosphate)2 | mitochondrion | - | YALI0D18458g | -
IPS phospholipase C | H2O + inositol phosphomannosylinositol phosphoceramide D (C26) => ceramide-4-(C26) + mannose-(1D-myo-inositol 1-phosphate)2 | mitochondrion | - | YALI0D18458g | -
IPS phospholipase C | H2O + inositol-P-ceramide A (C24) => ceramide-1-(C24) + 1D-myo-inositol 1-phosphate | endoplasmic reticulum | - | YALI0D18458g | -
IPS phospholipase C | H2O + inositol-P-ceramide A (C26) => ceramide-1-(C26) + 1D-myo-inositol 1-phosphate | endoplasmic reticulum | - | YALI0D18458g | -
IPS phospholipase C | H2O + inositol-P-ceramide B' (C24) => ceramide-2'-(C24) + 1D-myo-inositol 1-phosphate | endoplasmic reticulum | - | YALI0D18458g | -
IPS phospholipase C | H2O + inositol-P-ceramide B' (C26) => ceramide-2'-(C26) + 1D-myo-inositol 1-phosphate | endoplasmic reticulum | - | YALI0D18458g | -
IPS phospholipase C | H2O + inositol-P-ceramide B (C24) => ceramide-2-(C24) + 1D-myo-inositol 1-phosphate | endoplasmic reticulum | - | YALI0D18458g | -
IPS phospholipase C | H2O + inositol-P-ceramide B (C26) => ceramide-2-(C26) + 1D-myo-inositol 1-phosphate | endoplasmic reticulum | - | YALI0D18458g | -
IPS phospholipase C | H2O + inositol-P-ceramide C (C24) => ceramide-3-(C24) + 1D-myo-inositol 1-phosphate | endoplasmic reticulum | - | YALI0D18458g | -
IPS phospholipase C | H2O + inositol-P-ceramide C (C26) => ceramide-3-(C26) + 1D-myo-inositol 1-phosphate | endoplasmic reticulum | - | YALI0D18458g | -
IPS phospholipase C | H2O + inositol-P-ceramide D (C24) => ceramide-4-(C24) + 1D-myo-inositol 1-phosphate | endoplasmic reticulum | - | YALI0D18458g | -
IPS phospholipase C | H2O + inositol-P-ceramide D (C26) => ceramide-4-(C26) + 1D-myo-inositol 1-phosphate | endoplasmic reticulum | - | YALI0D18458g | -
serine palmitotransferase | palmitoyl-CoA + L-serine => 3-ketosphinganine + coenzyme A + carbon dioxide | endoplasmic reticulum | - | YALI0C03179g and YALI0F15345g | -

Genes: YALI0B17688g, YALI0E17347g, YALI0F12749g, YALI0F06424g, YALI0D20262g, YALI0D18458g, YALI0E28237g, YALI0C03179g, YALI0F15345g, YALI0E21197g, YALI0B11154g